iCN718 strain model 470.2671: Pyrimidine metabolism (De novo)
Organism: Acinetobacter baumannii strain 470.2671
8 reactions and 7 genes.

reaction | equation | compartment | EC | gene rule | PMID
Aspartate carbamoyltransferase | L-Aspartate + Carbamoyl phosphate <=> N-Carbamoyl-L-aspartate + H+ + Phosphate | cytosol | 2.1.3.2 | ABAYE2578 | -
DHR_1 | N-Carbamoyl-L-aspartate <=> (S)-Dihydroorotate + H2O + H+ | cytosol | - | ABAYE0128 | -
Dihydoorotic acid dehydrogenase (quinone8) | (S)-Dihydroorotate + Ubiquinone-8 => Orotate C5H3N2O4 + Ubiquinol-8 | cytosol | - | ABAYE1278 | -
Orotate phosphoribosyltransferase | Orotidine 5'-phosphate + Diphosphate <=> Orotate C5H3N2O4 + 5-Phospho-alpha-D-ribose 1-diphosphate | cytosol | 2.4.2.10 | ABAYE0144 | -
Dihydroorotic acid (menaquinone-8) | (S)-Dihydroorotate + Menaquinone 8 => Menaquinol 8 + Orotate C5H3N2O4 | cytosol | - | ABAYE1278 | -
Orotidine-5'-phosphate decarboxylase | H+ + Orotidine 5'-phosphate => CO2 + UMP C9H11N2O9P | cytosol | 4.1.1.23 | ABAYE2058 | -
Nucleoside-diphosphate kinase (ATP:UDP) | ATP C10H12N5O13P3 + UDP C9H11N2O12P2 <=> ADP C10H12N5O10P2 + UTP C9H11N2O15P3 | cytosol | 2.7.4.6 | ABAYE3267 | -
CTP synthase  NH3 | ATP C10H12N5O13P3 + Ammonium + UTP C9H11N2O15P3 => ADP C10H12N5O10P2 + CTP C9H12N3O14P3 + 2 H+ + Phosphate | cytosol | 6.3.4.2 | pyrG [ABAYE1667] | -